One subsystem of AlgaGEM (anvasquezre/cobrapy_pipeline), a genome-scale metabolic model of an organism or community that the file does not name: 3 reactions and 1 gene.

- ATP_c [cytosol] <=> ATP_m [mitochondrion]. TCM11, no gene assigned.
- ATP_c [cytosol] <=> ATP_p [plastid]. nk, no gene assigned.
- ATP_c [cytosol] <=> ATP_x [peroxisome]. PEROXISOMAL ABC TRANSPORTER 1, encoded by AT4G39850.

Subsystem: ATP transporter